Carica_papaya_SEED_model (dengxiao01/model_contorl): Pentose and glucuronate interconversions
Organism: Carica papaya
4 reactions and 6 genes.
The model file names no subsystems; reactions are grouped by the subsystem or pathway that their identifiers have in BiGG, VMH, KEGG or MetaCyc, so a group may be only a fragment of its pathway.

- UTP + Glucose-1-phosphate ⇌ PPi + UDP-glucose in the cytosol_0. UTP:alpha-D-glucose-1-phosphate uridylyltransferase (EC 2.7.7.9), encoded by evm.model.supercontig_178.21.
- H2O + 2 NAD + UDP-glucose ⇌ 2 NADH + 3 H+ + UDPglucuronate in the cytosol_0. UDP glucose NAD plus 6 oxidoreductase (EC 1.1.1.22), encoded by evm.model.supercontig_1.107 or evm.model.supercontig_14.161 or evm.model.supercontig_94.20.
- UTP + 1-Phospho-alpha-D-glucuronate ⇌ PPi + UDPglucuronate in the cytosol_0. UTP:1-phospho-alpha-D-glucuronate uridylyltransferase (EC 2.7.7.44), encoded by evm.model.supercontig_64.151 or evm.model.supercontig_30.136.
- ATP + beta-D-Glucuronic acid → ADP + H+ + 1-Phospho-alpha-D-glucuronate in the cytosol_0. ATP:D-glucuronate 1-phosphotransferase (EC 2.7.1.43), encoded by unknown gene.